# Metabolic pathways - Falco cherrug (Saker falcon) (part 5 of 13)
KEGG pathway fch01100
Organism: Falco cherrug (Saker falcon) (Eukaryotes > Animals > Birds > Falconiformes)
The steps and any description are KEGG's general ones. This genome's genes are matched to them by orthology.

Betaine metabolism, animals, betaine => glycine (module M00974, complete in this genome)
(1) Betaine <=> N,N-Dimethylglycine. Betaine + L-Homocysteine <=> N,N-Dimethylglycine + L-Methionine (R02821, EC 2.1.1.5). Catalysed by betaine-homocysteine S-methyltransferase: 102048321.
(2) N,N-Dimethylglycine <=> Sarcosine. N,N-Dimethylglycine + Tetrahydrofolate + Electron-transferring flavoprotein <=> Sarcosine + 5,10-Methylenetetrahydrofolate + Reduced electron-transferring flavoprotein (R01565, EC 1.5.8.4). Catalysed by dimethylglycine dehydrogenase: DMGDH (102049188).
(3) Sarcosine <=> Glycine. Sarcosine + Tetrahydrofolate + Electron-transferring flavoprotein <=> Glycine + 5,10-Methylenetetrahydrofolate + Reduced electron-transferring flavoprotein (R00611, EC 1.5.8.3). Catalysed by sarcosine dehydrogenase: SARDH (102055614).

GDP-Man biosynthesis, Man => GDP-Man (module M01015, complete in this genome)
(1) D-Mannose <=> D-Mannose 6-phosphate. ATP + D-Mannose <=> ADP + D-Mannose 6-phosphate (R01326, EC 2.7.1.1). Catalysed by hexokinase: HK1, HKDC1, HK3, HK2.
(2) D-Mannose 6-phosphate <=> D-Mannose 1-phosphate (R01818, EC 5.4.2.8). Catalysed by phosphomannomutase: PMM1 (102046490), PMM2 (102049019).
(3) D-Mannose 1-phosphate <=> GDP-mannose. GTP + D-Mannose 1-phosphate <=> Diphosphate + GDP-mannose (R00885, EC 2.7.7.13). Catalysed by mannose-1-phosphate guanylyltransferase: GMPPA (102049198), GMPPB (102058337).

GABA biosynthesis, eukaryotes, putrescine => GABA (module M00135, complete in this genome)
(1) Putrescine <=> N-Acetylputrescine. Reaction R01156. No gene is listed for this step.
(2) N-Acetylputrescine <=> N4-Acetylaminobutanal. N-Acetylputrescine + H2O + Oxygen <=> N4-Acetylaminobutanal + Ammonia + Hydrogen peroxide (R04025, EC 1.4.3.4). Catalysed by monoamine oxidase: 102056467, 102058351.
(3) N4-Acetylaminobutanal <=> 4-Acetamidobutanoate. N4-Acetylaminobutanal + NAD+ + H2O <=> 4-Acetamidobutanoate + NADH + H+ (R05050, EC 1.2.1.3). Catalysed by aldehyde dehydrogenase (NAD+): ALDH2 (102047224), 102054398; aldehyde dehydrogenase family 9 member A1: ALDH9A1 (102058365); aldehyde dehydrogenase family 7 member A1: ALDH7A1.
(4) 4-Acetamidobutanoate <=> 4-Aminobutanoate. Reaction R01987. No gene is listed for this step.

Lactosylceramide biosynthesis (module M00066, complete in this genome)
(1) N-Acylsphingosine <=> Glucosylceramide. UDP-glucose + N-Acylsphingosine <=> UDP + Glucosylceramide (R01497, EC 2.4.1.80). Catalysed by ceramide glucosyltransferase: UGCG (102047010).
(2) Glucosylceramide <=> Lactosylceramide. Glucosylceramide + UDP-alpha-D-galactose <=> Lactosylceramide + UDP (R03354, EC 2.4.1.274). Catalysed by beta-1,4-galactosyltransferase 6: B4GALT6 (102051198); beta-1,4-galactosyltransferase 5: B4GALT5 (102056539).

Glutathione biosynthesis, glutamate => glutathione (module M00118, complete in this genome)
(1) L-Glutamate <=> gamma-L-Glutamyl-L-cysteine. ATP + L-Glutamate + L-Cysteine <=> ADP + Orthophosphate + gamma-L-Glutamyl-L-cysteine (R00894, EC 6.3.2.2). Catalysed by glutamate---cysteine ligase catalytic subunit: GCLC (102048845); glutamate---cysteine ligase regulatory subunit: GCLM (102049667).
(2) gamma-L-Glutamyl-L-cysteine <=> Glutathione. ATP + gamma-L-Glutamyl-L-cysteine + Glycine <=> ADP + Orthophosphate + Glutathione (R00497, EC 6.3.2.3). Catalysed by glutathione synthase: GSS (102051551).

Sphingosine degradation (module M00100, complete in this genome)
(1) Sphingosine <=> Sphingosine 1-phosphate. Sphingosine + ATP <=> Sphingosine 1-phosphate + ADP (R01926, EC 2.7.1.91). Catalysed by sphingosine kinase: SPHK1 (102060119).
(2) Sphingosine 1-phosphate <=> Ethanolamine phosphate. Sphingosine 1-phosphate <=> Ethanolamine phosphate + Hexadecenal (R06516, EC 4.1.2.27). Catalysed by sphinganine-1-phosphate aldolase: SGPL1 (102055917).

Glycosphingolipid biosynthesis, globo-series, LacCer => Gb4Cer (module M00068, complete in this genome)
(1) Lactosylceramide <=> Globotriaosylceramide. UDP-D-galactose + Lactosylceramide <=> UDP + Globotriaosylceramide (R05960, EC 2.4.1.228). Catalysed by lactosylceramide 4-alpha-galactosyltransferase: 102057844, A4GALT (102058020).
(2) Globotriaosylceramide <=> Globoside. UDP-N-acetyl-D-galactosamine + Globotriaosylceramide <=> UDP + Globoside (R05962, EC 2.4.1.79). Catalysed by galactosylgalactosylglucosylceramide beta-D-acetylgalactosaminyltransferase: B3GALNT1 (102056837).

Glycosphingolipid biosynthesis, lacto-series, LacCer => Lc4Cer (module M00070, complete in this genome)
(1) Lactosylceramide <=> Lc3Cer. UDP-N-acetyl-D-glucosamine + Lactosylceramide <=> UDP + Lc3Cer (R05971, EC 2.4.1.206). Catalysed by beta-1,3-N-acetylglucosaminyltransferase 5: B3GNT5 (102047405).
(2) Lc3Cer <=> Lc4Cer. UDP-D-galactose + Lc3Cer <=> UDP + Lc4Cer (R06006, EC 2.4.1.86). Catalysed by beta-1,3-galactosyltransferase 5: B3GALT5 (102051815); beta-1,3-galactosyltransferase 1: B3GALT1 (102046778); beta-1,3-galactosyltransferase 2: B3GALT2 (102051968).

Glycogen degradation, glycogen => glucose-6P (module M00855, complete in this genome)
(1) Starch <=> D-Glucose 1-phosphate. Starch + Orthophosphate <=> Amylose + D-Glucose 1-phosphate (R02111, EC 2.4.1.1). Catalysed by glycogen phosphorylase: PYGB (102047411), PYGL (102051248), 102057623; glycogen debranching enzyme: AGL (102054834).
(2) D-Glucose 1-phosphate <=> D-Glucose 6-phosphate (R08639, EC 5.4.2.2). Catalysed by phosphoglucomutase: PGM1 (102048140).

GDP-L-Fuc biosynthesis, GDP-Man => GDP-L-Fuc (module M01016, complete in this genome)
(1) GDP-mannose <=> GDP-4-dehydro-6-deoxy-D-mannose. GDP-mannose <=> GDP-4-dehydro-6-deoxy-D-mannose + H2O (R00888, EC 4.2.1.47). Catalysed by GDPmannose 4,6-dehydratase: GMDS (102055124).
(2) GDP-4-dehydro-6-deoxy-D-mannose <=> GDP-L-fucose. GDP-L-fucose + NADP+ <=> GDP-4-dehydro-6-deoxy-D-mannose + NADPH + H+ (R05692, EC 1.1.1.271). Catalysed by GDP-L-fucose synthase: GFUS (102055985).

GDP-L-Fuc biosynthesis, L-Fuc => GDP-L-Fuc (module M01001, complete in this genome)
(1) L-Fucose <=> L-Fucose 1-phosphate. ATP + L-Fucose <=> ADP + L-Fucose 1-phosphate (R03161, EC 2.7.1.52). Catalysed by fucokinase: FCSK (102046401).
(2) L-Fucose 1-phosphate <=> GDP-L-fucose. GTP + L-Fucose 1-phosphate <=> Diphosphate + GDP-L-fucose (R01951, EC 2.7.7.30). Catalysed by fucose-1-phosphate guanylyltransferase: FPGT (114015605).

Bile acid biosynthesis, cholesterol => cholate/chenodeoxycholate (module M00104, partly present)
(1) Cholesterol <=> 7alpha-Hydroxycholesterol. Cholesterol + Oxygen + [Reduced NADPH---hemoprotein reductase] <=> 7alpha-Hydroxycholesterol + [Oxidized NADPH---hemoprotein reductase] + H2O (R01463, EC 1.14.14.23). Catalysed by cholesterol 7alpha-monooxygenase: 102047420.
(2) 7alpha-Hydroxycholesterol <=> 7alpha-Hydroxycholest-4-en-3-one. Reaction R04263. No gene is listed for this step.
(3) 7alpha-Hydroxycholest-4-en-3-one <=> 4-Cholesten-7alpha,12alpha-diol-3-one. 7alpha-Hydroxycholest-4-en-3-one + [Reduced NADPH---hemoprotein reductase] + Oxygen <=> 4-Cholesten-7alpha,12alpha-diol-3-one + [Oxidized NADPH---hemoprotein reductase] + H2O (R04826, EC 1.14.14.139). Catalysed by sterol 12-alpha-hydroxylase: 102052323.
(4) 4-Cholesten-7alpha,12alpha-diol-3-one <=> 7alpha,12alpha-Dihydroxy-5beta-cholestan-3-one. 7alpha,12alpha-Dihydroxy-5beta-cholestan-3-one + NADP+ <=> 4-Cholesten-7alpha,12alpha-diol-3-one + NADPH + H+ (R04823, EC 1.3.1.3). Catalysed by 3-oxo-5-beta-steroid 4-dehydrogenase: AKR1D1 (102047333).
(5) 7alpha,12alpha-Dihydroxy-5beta-cholestan-3-one <=> 3alpha,7alpha,12alpha-Trihydroxy-5beta-cholestane. Reaction R04824 or R04825. No gene is listed for this step.
(6) 3alpha,7alpha,12alpha-Trihydroxy-5beta-cholestane <=> 3alpha,7alpha,12alpha,26-Tetrahydroxy-5beta-cholestane. 3alpha,7alpha,12alpha-Trihydroxy-5beta-cholestane + Oxygen + 2 H+ + 2 Reduced adrenal ferredoxin <=> 3alpha,7alpha,12alpha,26-Tetrahydroxy-5beta-cholestane + H2O + 2 Oxidized adrenal ferredoxin (R04807, EC 1.14.15.15). Catalysed by cholestanetriol 26-monooxygenase: 102046779.
(7) 3alpha,7alpha,12alpha,26-Tetrahydroxy-5beta-cholestane <=> 3alpha,7alpha,12alpha-Trihydroxy-5beta-cholestan-26-al (R08759, EC 1.14.15.15). Catalysed by cholestanetriol 26-monooxygenase: 102046779.
(8) 3alpha,7alpha,12alpha-Trihydroxy-5beta-cholestan-26-al <=> 3alpha,7alpha,12alpha-Trihydroxy-5beta-cholestanoate. 3alpha,7alpha,12alpha-Trihydroxy-5beta-cholestan-26-al + Oxygen + 2 H+ + 2 Reduced adrenal ferredoxin <=> 3alpha,7alpha,12alpha-Trihydroxy-5beta-cholestanoate + H2O + 2 Oxidized adrenal ferredoxin (R08761, EC 1.14.15.15). Catalysed by cholestanetriol 26-monooxygenase: 102046779.
(9) 3alpha,7alpha,12alpha-Trihydroxy-5beta-cholestanoate <=> (25R)-3alpha,7alpha,12alpha-Trihydroxy-5beta-cholestan-26-oyl-CoA. Reaction R08733. No gene is listed for this step.
(10) (25R)-3alpha,7alpha,12alpha-Trihydroxy-5beta-cholestan-26-oyl-CoA <=> (25S)-3alpha,7alpha,12alpha-Trihydroxy-5beta-cholestan-26-oyl-CoA (R08734, EC 5.1.99.4). Catalysed by alpha-methylacyl-CoA racemase: AMACR (102051794).
(11) (25S)-3alpha,7alpha,12alpha-Trihydroxy-5beta-cholestan-26-oyl-CoA <=> (24E)-3alpha,7alpha,12alpha-Trihydroxy-5beta-cholest-24-enoyl-CoA. Reaction R08735 (ACOX2), as in step 1 of module M00862.
(12) (24E)-3alpha,7alpha,12alpha-Trihydroxy-5beta-cholest-24-enoyl-CoA <=> (24R,25R)-3alpha,7alpha,12alpha,24-Tetrahydroxy-5beta-cholestanoyl-CoA. Reaction R04813 (HSD17B4), as in step 2 of module M00862.
(13) (24R,25R)-3alpha,7alpha,12alpha,24-Tetrahydroxy-5beta-cholestanoyl-CoA <=> 3alpha,7alpha,12alpha-Trihydroxy-5beta-24-oxocholestanoyl-CoA. Reaction R04812 (HSD17B4), as in step 3 of module M00862.
(14) 3alpha,7alpha,12alpha-Trihydroxy-5beta-24-oxocholestanoyl-CoA <=> Choloyl-CoA. Reaction R03719 (SCP2), as in step 4 of module M00862.
(15) Choloyl-CoA <=> Cholic acid. Choloyl-CoA + H2O <=> Cholic acid + CoA (R07296, EC 3.1.2.27). Catalysed by bile acid-CoA:amino acid N-acyltransferase: 102059453; acyl-CoA thioesterase 8: ACOT8 (102046223).
(16) From the product of step 2: 7alpha-Hydroxycholest-4-en-3-one <=> 7alpha-Hydroxy-5beta-cholestan-3-one. 7alpha-Hydroxy-5beta-cholestan-3-one + NADP+ <=> 7alpha-Hydroxycholest-4-en-3-one + NADPH + H+ (R04817, EC 1.3.1.3). Catalysed by 3-oxo-5-beta-steroid 4-dehydrogenase: AKR1D1.
(17) 7alpha-Hydroxy-5beta-cholestan-3-one <=> 3alpha,7alpha-Dihydroxy-5beta-cholestane. Reaction R04818 or R04819. No gene is listed for this step.
(18) 3alpha,7alpha-Dihydroxy-5beta-cholestane <=> 3alpha,7alpha,26-Trihydroxy-5beta-cholestane. 3alpha,7alpha-Dihydroxy-5beta-cholestane + Oxygen + 2 H+ + 2 Reduced adrenal ferredoxin <=> 3alpha,7alpha,26-Trihydroxy-5beta-cholestane + H2O + 2 Oxidized adrenal ferredoxin (R04806, EC 1.14.15.15). Catalysed by cholestanetriol 26-monooxygenase: 102046779.
(19) 3alpha,7alpha,26-Trihydroxy-5beta-cholestane <=> 3alpha,7alpha-Dihydroxy-5beta-cholestan-26-al (R08758, EC 1.14.15.15). Catalysed by cholestanetriol 26-monooxygenase: 102046779.
(20) 3alpha,7alpha-Dihydroxy-5beta-cholestan-26-al <=> 3alpha,7alpha-Dihydroxy-5beta-cholestanate. 3alpha,7alpha-Dihydroxy-5beta-cholestan-26-al + Oxygen + 2 H+ + 2 Reduced adrenal ferredoxin <=> 3alpha,7alpha-Dihydroxy-5beta-cholestanate + H2O + 2 Oxidized adrenal ferredoxin (R08760, EC 1.14.15.15). Catalysed by cholestanetriol 26-monooxygenase: 102046779.
(21) 3alpha,7alpha-Dihydroxy-5beta-cholestanate <=> (25R)-3alpha,7alpha-Dihydroxy-5beta-cholestanoyl-CoA. Reaction R08738. No gene is listed for this step.
(22) (25R)-3alpha,7alpha-Dihydroxy-5beta-cholestanoyl-CoA <=> (25S)-3alpha,7alpha-Dihydroxy-5beta-cholestanoyl-CoA (R08739, EC 5.1.99.4). Catalysed by alpha-methylacyl-CoA racemase: AMACR.
(23) (25S)-3alpha,7alpha-Dihydroxy-5beta-cholestanoyl-CoA <=> (24E)-3alpha,7alpha-Dihydroxy-5beta-cholest-24-enoyl-CoA. Reaction R08740 (ACOX2), as in step 5 of module M00862.
(24) (24E)-3alpha,7alpha-Dihydroxy-5beta-cholest-24-enoyl-CoA <=> (24R,25R)-3alpha,7alpha,24-Trihydroxy-5beta-cholestanoyl-CoA. Reaction R04809 (HSD17B4), as in step 6 of module M00862.
(25) (24R,25R)-3alpha,7alpha,24-Trihydroxy-5beta-cholestanoyl-CoA <=> 3alpha,7alpha-Dihydroxy-5beta-24-oxocholestanoyl-CoA. Reaction R04810 (HSD17B4), as in step 7 of module M00862.
(26) 3alpha,7alpha-Dihydroxy-5beta-24-oxocholestanoyl-CoA <=> Chenodeoxycholoyl-CoA. Reaction R04811 (SCP2), as in step 8 of module M00862.
(27) Chenodeoxycholoyl-CoA <=> Chenodeoxycholate. Chenodeoxycholate + CoA <=> Chenodeoxycholoyl-CoA + H2O (R03974, EC 3.1.2.27). Catalysed by bile acid-CoA:amino acid N-acyltransferase: 102059453; acyl-CoA thioesterase 8: ACOT8.

Cholesterol biosynthesis, FPP => cholesterol (module M00101, partly present)
(1) trans,trans-Farnesyl diphosphate <=> Presqualene diphosphate. 2 trans,trans-Farnesyl diphosphate <=> Diphosphate + Presqualene diphosphate (R00702, EC 2.5.1.21). Catalysed by farnesyl-diphosphate farnesyltransferase: FDFT1 (102049604).
(2) Presqualene diphosphate <=> Squalene. Presqualene diphosphate + NADPH + H+ <=> Diphosphate + Squalene + NADP+ (R02872, EC 2.5.1.21). Catalysed by farnesyl-diphosphate farnesyltransferase: FDFT1.
(3) Squalene <=> (S)-2,3-Epoxysqualene. Squalene + Oxygen + [Reduced NADPH---hemoprotein reductase] <=> (S)-2,3-Epoxysqualene + [Oxidized NADPH---hemoprotein reductase] + H2O (R02874, EC 1.14.14.17). Catalysed by squalene monooxygenase: SQLE (102054050).
(4) (S)-2,3-Epoxysqualene <=> Lanosterol (R03199, EC 5.4.99.7). Catalysed by lanosterol synthase: LSS (102059359).
(5) Lanosterol <=> 4,4-Dimethyl-5alpha-cholesta-8,14,24-trien-3beta-ol. Lanosterol + 3 [Reduced NADPH---hemoprotein reductase] + 3 Oxygen <=> 4,4-Dimethyl-5alpha-cholesta-8,14,24-trien-3beta-ol + Formate + 3 [Oxidized NADPH---hemoprotein reductase] + 4 H2O (R05640, EC 1.14.14.154). Catalysed by sterol 14alpha-demethylase: 102048344.
(6) 4,4-Dimethyl-5alpha-cholesta-8,14,24-trien-3beta-ol <=> 14-Demethyllanosterol. 14-Demethyllanosterol + NADP+ <=> 4,4-Dimethyl-5alpha-cholesta-8,14,24-trien-3beta-ol + NADPH + H+ (R05639, EC 1.3.1.70). Catalysed by Delta14-sterol reductase (lamin-B receptor): LBR (102060143).
(7) 14-Demethyllanosterol <=> 4alpha-Methylzymosterol-4-carboxylate. 14-Demethyllanosterol + 6 Ferrocytochrome b5 + 3 Oxygen + 6 H+ <=> 4alpha-Methylzymosterol-4-carboxylate + 6 Ferricytochrome b5 + 4 H2O (R07509, EC 1.14.18.9). Catalysed by methylsterol monooxygenase: MSMO1 (102050992).
(8) 4alpha-Methylzymosterol-4-carboxylate <=> 3-Keto-4-methylzymosterol. 4alpha-Methylzymosterol-4-carboxylate + NADP+ <=> 3-Keto-4-methylzymosterol + NADPH + H+ + CO2 (R07494, EC 1.1.1.170). Catalysed by sterol-4alpha-carboxylate 3-dehydrogenase (decarboxylating): NSDHL (102048326).
(9) 3-Keto-4-methylzymosterol <=> 4alpha-Methylzymosterol. 3-Keto-4-methylzymosterol + NADPH + H+ <=> 4alpha-Methylzymosterol + NADP+ (R07495, EC 1.1.1.270). Catalysed by 17beta-estradiol 17-dehydrogenase / 3beta-hydroxysteroid 3-dehydrogenase: HSD17B7 (102059217).
(10) 4alpha-Methylzymosterol <=> 4alpha-Carboxy-5alpha-cholesta-8,24-dien-3beta-ol. 4alpha-Methylzymosterol + 6 Ferrocytochrome b5 + 3 Oxygen + 6 H+ <=> 4alpha-Carboxy-5alpha-cholesta-8,24-dien-3beta-ol + 6 Ferricytochrome b5 + 4 H2O (R12403, EC 1.14.18.9). Catalysed by methylsterol monooxygenase: MSMO1.
(11) 4alpha-Carboxy-5alpha-cholesta-8,24-dien-3beta-ol <=> Zymosterone. 4alpha-Carboxy-5alpha-cholesta-8,24-dien-3beta-ol + NADP+ <=> Zymosterone + NADPH + H+ + CO2 (R12404, EC 1.1.1.170). Catalysed by sterol-4alpha-carboxylate 3-dehydrogenase (decarboxylating): NSDHL.
(12) Zymosterone <=> Zymosterol. Zymosterone + NADPH + H+ <=> Zymosterol + NADP+ (R12405, EC 1.1.1.270). Catalysed by 17beta-estradiol 17-dehydrogenase / 3beta-hydroxysteroid 3-dehydrogenase: HSD17B7.
(13) Zymosterol <=> 5alpha-Cholest-8-en-3beta-ol. Zymosterol + NADPH + H+ <=> 5alpha-Cholest-8-en-3beta-ol + NADP+ (R07498, EC 1.3.1.72). Catalysed by Delta24-sterol reductase: DHCR24 (102048838).
(14) 5alpha-Cholest-8-en-3beta-ol <=> Lathosterol. Reaction R03353. No gene is listed for this step.
(15) Lathosterol <=> 7-Dehydrocholesterol. Lathosterol + 2 Ferrocytochrome b5 + Oxygen + 2 H+ <=> 7-Dehydrocholesterol + 2 Ferricytochrome b5 + 2 H2O (R07215, EC 1.14.19.20). Catalysed by Delta7-sterol 5-desaturase: SC5D (102057522).
(16) 7-Dehydrocholesterol <=> Cholesterol. Cholesterol + NAD+ <=> 7-Dehydrocholesterol + NADH + H+ (R01451, EC 1.3.1.21). Catalysed by 7-dehydrocholesterol reductase: DHCR7 (102053203). Alternatively: Cholesterol + NADP+ <=> 7-Dehydrocholesterol + NADPH + H+ (R01456, EC 1.3.1.21). Catalysed by 7-dehydrocholesterol reductase: DHCR7.

N-glycan precursor biosynthesis (module M00055, partly present)
(1) Dolichyl phosphate <=> N-Acetyl-D-glucosaminyldiphosphodolichol. UDP-N-acetyl-alpha-D-glucosamine + Dolichyl phosphate <=> UMP + N-Acetyl-D-glucosaminyldiphosphodolichol (R05969, EC 2.7.8.15). Catalysed by UDP-N-acetylglucosamine--dolichyl-phosphate N-acetylglucosaminephosphotransferase: DPAGT1 (102057397).
(2) N-Acetyl-D-glucosaminyldiphosphodolichol <=> N,N'-Chitobiosyldiphosphodolichol. UDP-N-acetyl-D-glucosamine + N-Acetyl-D-glucosaminyldiphosphodolichol <=> UDP + N,N'-Chitobiosyldiphosphodolichol (R05970, EC 2.4.1.141). Catalysed by beta-1,4-N-acetylglucosaminyltransferase: ALG13 (106630808); beta-1,4-N-acetylglucosaminyltransferase: ALG14 (106631554).
(3) N,N'-Chitobiosyldiphosphodolichol <=> (GlcNAc)2 (Man)1 (PP-Dol)1. GDP-D-mannose + N,N'-Chitobiosyldiphosphodolichol <=> GDP + G00003 (R05972, EC 2.4.1.142). Catalysed by beta-1,4-mannosyltransferase: ALG1 (102052995).
(4) (GlcNAc)2 (Man)1 (PP-Dol)1 <=> (GlcNAc)2 (Man)2 (PP-Dol)1. GDP-D-mannose + G00003 <=> GDP + G00004 (R05973, EC 2.4.1.132). Catalysed by alpha-1,3/alpha-1,6-mannosyltransferase: ALG2 (102058016).
(5) (GlcNAc)2 (Man)2 (PP-Dol)1 <=> (GlcNAc)2 (Man)3 (PP-Dol)1. GDP-D-mannose + G00004 <=> GDP + G00005 (R06238, EC 2.4.1.257). Catalysed by alpha-1,3/alpha-1,6-mannosyltransferase: ALG2.
(6) (GlcNAc)2 (Man)3 (PP-Dol)1 <=> (GlcNAc)2 (Man)4 (PP-Dol)1. G00005 + GDP-D-mannose <=> G10526 + GDP (R06127, EC 2.4.1.131). Catalysed by alpha-1,2-mannosyltransferase: ALG11 (102056572).
(7) (GlcNAc)2 (Man)4 (PP-Dol)1 <=> (GlcNAc)2 (Man)5 (PP-Dol)1. G10526 + GDP-D-mannose <=> G00006 + GDP (R06128, EC 2.4.1.131). Catalysed by alpha-1,2-mannosyltransferase: ALG11.
(8) (GlcNAc)2 (Man)5 (PP-Dol)1 <=> (GlcNAc)2 (Man)6 (PP-Dol)1. Dolichyl phosphate D-mannose + G00006 <=> Dolichyl phosphate + G10595 (R06258, EC 2.4.1.258). Catalysed by alpha-1,3-mannosyltransferase: ALG3 (102050162).
(9) (GlcNAc)2 (Man)6 (PP-Dol)1 <=> (GlcNAc)2 (Man)7 (PP-Dol)1. Dolichyl phosphate D-mannose + G10595 <=> Dolichyl phosphate + G10596 (R06259, EC 2.4.1.259). Catalysed by alpha-1,2-mannosyltransferase: ALG9 (102053470).
(10) (GlcNAc)2 (Man)7 (PP-Dol)1 <=> (GlcNAc)2 (Man)8 (PP-Dol)1. Dolichyl phosphate D-mannose + G10596 <=> Dolichyl phosphate + G10597 (R06260, EC 2.4.1.260). Catalysed by alpha-1,6-mannosyltransferase: ALG12 (102049527).
(11) (GlcNAc)2 (Man)8 (PP-Dol)1 <=> (GlcNAc)2 (Man)9 (PP-Dol)1. Dolichyl phosphate D-mannose + G10597 <=> Dolichyl phosphate + G00007 (R06261, EC 2.4.1.261). Catalysed by alpha-1,2-mannosyltransferase: ALG9.
(12) From the substrate of step 1: Dolichyl phosphate <=> Dolichyl beta-D-glucosyl phosphate. UDP-glucose + Dolichyl phosphate <=> UDP + Dolichyl beta-D-glucosyl phosphate (R01005, EC 2.4.1.117). Catalysed by dolichyl-phosphate beta-glucosyltransferase: ALG5 (102054078).
(13) Dolichyl beta-D-glucosyl phosphate + (GlcNAc)2 (Man)9 (PP-Dol)1 <=> (Glc)1 (GlcNAc)2 (Man)9 (PP-Dol)1. Dolichyl D-glucosyl phosphate + G00007 <=> Dolichyl phosphate + G10598 (R06262, EC 2.4.1.267). Catalysed by alpha-1,3-glucosyltransferase: ALG6 (102047964).
(14) (Glc)1 (GlcNAc)2 (Man)9 (PP-Dol)1 <=> (Glc)2 (GlcNAc)2 (Man)9 (PP-Dol)1. Reaction R06263. No gene is listed for this step.
(15) (Glc)2 (GlcNAc)2 (Man)9 (PP-Dol)1 <=> (Glc)3 (GlcNAc)2 (Man)9 (PP-Dol)1. Dolichyl D-glucosyl phosphate + G10599 <=> Dolichyl phosphate + G00008 (R06264, EC 2.4.1.256). Catalysed by alpha-1,2-glucosyltransferase: ALG10 (102052568).

O-glycan biosynthesis, mannose type (core M3) (module M00872, partly present)
(1) Dolichyl phosphate D-mannose + [Protein]-L-serine <=> (Man)1 (Ser/Thr)1. Dolichyl phosphate D-mannose + [Protein]-L-serine <=> Dolichyl phosphate + G13027 (R07620, EC 2.4.1.109). Catalysed by dolichyl-phosphate-mannose-protein mannosyltransferase: POMT1 (102051602), POMT2 (102052371).
(2) (Man)1 (Ser/Thr)1 <=> (GlcNAc)1 (Man)1 (Ser/Thr)1. UDP-N-acetyl-D-glucosamine + G13027 <=> UDP + G13087 (R11407, EC 2.4.1.312). Catalysed by protein O-mannose beta-1,4-N-acetylglucosaminyltransferase: POMGNT2 (102054650).
(3) (GlcNAc)1 (Man)1 (Ser/Thr)1 <=> O-mannose core M3. G13087 + UDP-N-acetyl-D-galactosamine <=> O-mannose core M3 + UDP (R12292, EC 2.4.1.313). Catalysed by beta-1,3-N-acetylgalactosaminyltransferase 2: B3GALNT2 (102053282).
(4) O-mannose core M3 <=> Phospho-core M3. O-mannose core M3 + ATP <=> Phospho-core M3 + ADP (R12293, EC 2.7.1.183). Catalysed by glycoprotein-mannosyl O6-kinase: POMK (102059878).
(5) New starting compound: CTP + D-Ribitol 5-phosphate <=> CDP-ribitol. CTP + D-Ribitol 5-phosphate <=> Diphosphate + CDP-ribitol (R02921, EC 2.7.7.40). Catalysed by D-ribitol-5-phosphate cytidylyltransferase: CRPPA (102045764).
(6) CDP-ribitol + Phospho-core M3 <=> (GalNAc)1 (GlcNAc)1 (Man)1 (Rib-ol)1 (P)2 (Ser/Thr)1. Phospho-core M3 + CDP-ribitol <=> G13093 + CMP (R12294, EC 2.7.8.-). Catalysed by fukutin: FKTN (102057329).
(7) (GalNAc)1 (GlcNAc)1 (Man)1 (Rib-ol)1 (P)2 (Ser/Thr)1 <=> (GalNAc)1 (GlcNAc)1 (Man)1 (Rib-ol)2 (P)3 (Ser/Thr)1. G13093 + CDP-ribitol <=> G13094 + CMP (R12295, EC 2.7.8.-). Catalysed by fukutin-related protein: FKRP (102055406).
(8) (GalNAc)1 (GlcNAc)1 (Man)1 (Rib-ol)2 (P)3 (Ser/Thr)1 <=> (GalNAc)1 (GlcNAc)1 (Man)1 (Rib-ol)2 (Xyl)1 (P)3 (Ser/Thr)1. UDP-D-xylose + G13094 <=> UDP + G13095 (R12244, EC 2.4.2.61). Catalysed by alpha-dystroglycan beta1,4-xylosyltransferase: RXYLT1 (102053891).
(9) (GalNAc)1 (GlcNAc)1 (Man)1 (Rib-ol)2 (Xyl)1 (P)3 (Ser/Thr)1 <=> (GalNAc)1 (GlcA)1 (GlcNAc)1 (Man)1 (Rib-ol)2 (Xyl)1 (P)3 (Ser/Thr)1. Reaction R12296. No gene is listed for this step.
(10) (GalNAc)1 (GlcA)1 (GlcNAc)1 (Man)1 (Rib-ol)2 (Xyl)1 (P)3 (Ser/Thr)1 <=> (GalNAc)1 (GlcA)1 (GlcNAc)1 (Man)1 (Rib-ol)2 (Xyl)2 (P)3 (Ser/Thr)1. G13096 + UDP-D-xylose <=> G13097 + UDP (R12297, EC 2.4.2.-). Catalysed by glycosyltransferase-like protein LARGE: LARGE1 (102055114), LARGE2 (102057914).
(11) (GalNAc)1 (GlcA)1 (GlcNAc)1 (Man)1 (Rib-ol)2 (Xyl)2 (P)3 (Ser/Thr)1 <=> (GalNAc)1 (GlcA)2 (GlcNAc)1 (Man)1 (Rib-ol)2 (Xyl)2 (P)3 (Ser/Thr)1. G13097 + UDP-D-glucuronate <=> G13098 + UDP (R12298, EC 2.4.1.-). Catalysed by glycosyltransferase-like protein LARGE: LARGE1, LARGE2.

Tetrahydrofolate biosynthesis, GTP => THF (module M00126, partly present)
(1) GTP <=> Formamidopyrimidine nucleoside triphosphate. Reaction R00428 (GCH1), as in step 1 of module M00842.
(2) Formamidopyrimidine nucleoside triphosphate <=> 2,5-Diaminopyrimidine nucleoside triphosphate. Reaction R05046 (GCH1), as in step 2 of module M00842.
(3) 2,5-Diaminopyrimidine nucleoside triphosphate <=> 2,5-Diamino-6-(5'-triphosphoryl-3',4'-trihydroxy-2'-oxopentyl)-amino-4-oxopyrimidine. Reaction R05048 (GCH1), as in step 3 of module M00842.
(4) 2,5-Diamino-6-(5'-triphosphoryl-3',4'-trihydroxy-2'-oxopentyl)-amino-4-oxopyrimidine <=> 7,8-Dihydroneopterin 3'-triphosphate. Reaction R04639 (GCH1), as in step 4 of module M00842.
(5) 7,8-Dihydroneopterin 3'-triphosphate <=> Dihydroneopterin phosphate. Reaction R04638. No gene is listed for this step.
(6) Dihydroneopterin phosphate <=> 7,8-Dihydroneopterin. Reaction R04621. No gene is listed for this step.
- Alternative to steps 5-6: 7,8-Dihydroneopterin 3'-triphosphate <=> 7,8-Dihydroneopterin. 7,8-Dihydroneopterin 3'-triphosphate + 3 H2O <=> 7,8-Dihydroneopterin + 3 Orthophosphate (R04620, EC 3.1.3.1). Catalysed by alkaline phosphatase: 102048423, ALPL (102052034), 102057232.
(7) 7,8-Dihydroneopterin <=> 6-(Hydroxymethyl)-7,8-dihydropterin. Reaction R03504. No gene is listed for this step.
(8) 6-(Hydroxymethyl)-7,8-dihydropterin <=> 6-Hydroxymethyl-7,8-dihydropterin diphosphate. Reaction R03503. No gene is listed for this step.
(9) From the product of step 7: 6-(Hydroxymethyl)-7,8-dihydropterin <=> Dihydropteroate. Reaction R03066. No gene is listed for this step.
(10) From the product of step 8: 6-Hydroxymethyl-7,8-dihydropterin diphosphate <=> Dihydropteroate. Reaction R03067. No gene is listed for this step.
(11) Dihydropteroate <=> Dihydrofolate. ATP + Dihydropteroate + L-Glutamate <=> ADP + Orthophosphate + Dihydrofolate (R02237, EC 6.3.2.17). Catalysed by folylpolyglutamate synthase: FPGS (102056161).
(12) Dihydrofolate <=> Tetrahydrofolate. Tetrahydrofolate + NAD+ <=> Dihydrofolate + NADH + H+ (R00936, EC 1.5.1.3). Catalysed by dihydrofolate reductase: DHFR (102059765). Alternatively: Tetrahydrofolate + NADP+ <=> Dihydrofolate + NADPH + H+ (R00939, EC 1.5.1.3). Catalysed by dihydrofolate reductase: DHFR.

Methionine salvage pathway (module M00034, partly present)
(1) L-Methionine <=> S-Adenosyl-L-methionine. Reaction R00177 (MAT2B, MAT1A, 102054878, MAT2A), as in step 1 of module M00035.
(2) S-Adenosyl-L-methionine <=> S-Adenosylmethioninamine. S-Adenosyl-L-methionine + H+ <=> S-Adenosylmethioninamine + CO2 (R00178, EC 4.1.1.50). Catalysed by S-adenosylmethionine decarboxylase: AMD1 (102058279).
(3) S-Adenosylmethioninamine <=> 5'-Methylthioadenosine. S-Adenosylmethioninamine + Putrescine <=> 5'-Methylthioadenosine + Spermidine (R01920, EC 2.5.1.16). Catalysed by spermidine synthase: SRM (102056996).
(4) 5'-Methylthioadenosine <=> 5-Methylthio-D-ribose. Reaction R01401. No gene is listed for this step.
(5) 5-Methylthio-D-ribose <=> S-Methyl-5-thio-D-ribose 1-phosphate. Reaction R04143. No gene is listed for this step.
- Alternative to steps 4-5: 5'-Methylthioadenosine <=> S-Methyl-5-thio-D-ribose 1-phosphate. 5'-Methylthioadenosine + Orthophosphate <=> Adenine + S-Methyl-5-thio-D-ribose 1-phosphate (R01402, EC 2.4.2.28). Catalysed by 5'-methylthioadenosine phosphorylase: MTAP (102047500); purine-nucleoside/S-methyl-5'-thioadenosine phosphorylase / adenosine deaminase: LACC1.
(6) S-Methyl-5-thio-D-ribose 1-phosphate <=> S-Methyl-5-thio-D-ribulose 1-phosphate. Reaction R04420. No gene is listed for this step.
(7) S-Methyl-5-thio-D-ribulose 1-phosphate <=> 2,3-Diketo-5-methylthiopentyl-1-phosphate. S-Methyl-5-thio-D-ribulose 1-phosphate <=> 2,3-Diketo-5-methylthiopentyl-1-phosphate + H2O (R07392, EC 4.2.1.109). Catalysed by methylthioribulose-1-phosphate dehydratase: APIP (102056897).
(8) 2,3-Diketo-5-methylthiopentyl-1-phosphate <=> 2-Hydroxy-3-keto-5-methylthiopentenyl-1-phosphate. Reaction R07393. No gene is listed for this step.
(9) 2-Hydroxy-3-keto-5-methylthiopentenyl-1-phosphate <=> 1,2-Dihydroxy-5-(methylthio)pent-1-en-3-one. Reaction R07394. No gene is listed for this step.
- Alternative to steps 8-9: 2,3-Diketo-5-methylthiopentyl-1-phosphate <=> 1,2-Dihydroxy-5-(methylthio)pent-1-en-3-one. 2,3-Diketo-5-methylthiopentyl-1-phosphate + H2O <=> 1,2-Dihydroxy-5-(methylthio)pent-1-en-3-one + Orthophosphate (R07395, EC 3.1.3.77). Catalysed by enolase-phosphatase E1: ENOPH1 (102058814).
(10) 1,2-Dihydroxy-5-(methylthio)pent-1-en-3-one <=> 4-Methylthio-2-oxobutanoic acid. 1,2-Dihydroxy-5-(methylthio)pent-1-en-3-one + Oxygen <=> 4-Methylthio-2-oxobutanoic acid + Formate (R07364, EC 1.13.11.54). Catalysed by 1,2-dihydroxy-3-keto-5-methylthiopentene dioxygenase: ADI1 (102050788).
(11) 4-Methylthio-2-oxobutanoic acid <=> L-Methionine. 4-Methylthio-2-oxobutanoic acid + L-Glutamate <=> L-Methionine + 2-Oxoglutarate (R07396, EC 2.6.1.5). Catalysed by tyrosine aminotransferase: TAT.

Photorespiration (module M00532, partly present)
(1) D-Ribulose 1,5-bisphosphate <=> 2-Phosphoglycolate + 3-Phospho-D-glycerate. Reaction R03140. No gene is listed for this step.
(2) 2-Phosphoglycolate <=> Glycolate. 2-Phosphoglycolate + H2O <=> Glycolate + Orthophosphate (R01334, EC 3.1.3.18). Catalysed by phosphoglycolate phosphatase: PGP (114017241).
(3) Glycolate + Oxygen <=> Glyoxylate + Hydrogen peroxide (R00475, EC 1.1.3.15). Catalysed by (S)-2-hydroxy-acid oxidase: HAO2 (102052873), HAO1 (102054821).
(4) Hydrogen peroxide => Oxygen. 2 Hydrogen peroxide <=> Oxygen + 2 H2O (R00009, EC 1.11.1.6). Catalysed by catalase: CAT (102057737).
(5) From the product of step 3: Glyoxylate + L-Glutamate <=> 2-Oxoglutarate + Glycine. Glycine + 2-Oxoglutarate <=> Glyoxylate + L-Glutamate (R00372, EC 2.6.1.44). Catalysed by alanine-glyoxylate transaminase / (R)-3-amino-2-methylpropionate-pyruvate transaminase: AGXT2 (102052632); alanine-glyoxylate transaminase / serine-glyoxylate transaminase / serine-pyruvate transaminase: AGXT (102049112).
- Alternative to step 5: Glyoxylate <=> Glycine. L-Alanine + Glyoxylate <=> Pyruvate + Glycine (R00369, EC 2.6.1.44). Catalysed by alanine-glyoxylate transaminase / (R)-3-amino-2-methylpropionate-pyruvate transaminase: AGXT2; alanine-glyoxylate transaminase / serine-glyoxylate transaminase / serine-pyruvate transaminase: AGXT.
(6) Glycine <=> L-Serine. Reaction R00945 (SHMT2, SHMT1), as in step 1 of module M00141.
(7) L-Serine + Glyoxylate <=> Hydroxypyruvate + Glycine (R00588, EC 2.6.1.45). Catalysed by alanine-glyoxylate transaminase / serine-glyoxylate transaminase / serine-pyruvate transaminase: AGXT.
(8) Hydroxypyruvate <=> D-Glycerate. Reaction R01388 or R01392. No gene is listed for this step.
(9) D-Glycerate <=> 3-Phospho-D-glycerate. Reaction R01514. No gene is listed for this step.
